Model Exported from COBRA Toolbox (emilpaulitz/PCM): Arginine and proline metabolism
Organism: an organism or community that the file does not name
25 reactions and 61 genes.

- NADP+ + L-Proline ⇌ NADPH + 2 H+, proton + (S)-1-pyrroline-5-carboxylate in the chloroplast. L-proline:NADP+ 5-oxidoreductase (EC 1.5.1.2), no gene assigned.
- N-(L-Arginino)succinate ⇌ L-Arginine + 2 H+, proton + Fumarate in the chloroplast. 2-(Nomega-L-arginino)succinate arginine-lyase (fumarate-forming) (EC 4.3.2.1), encoded by lcl_NC_044374.1_prot_XP_030500894.1_664.
- H2O, water + L-Arginine ⇌ L-Ornithine + Urea in the chloroplast. L-arginine amidinohydrolase (EC 3.5.3.1), encoded by lcl_NC_044371.1_prot_XP_030489906.1_2452. Imported from aragem model, gpr from Uniprot
- L-Ornithine + Carbamoyl phosphate ⇌ Orthophosphate + L-Citrulline in the chloroplast. Carbamoyl-phosphate:L-ornithine carbamoyltransferase (EC 2.1.3.3), encoded by LOC115725297 or lcl_NC_044377.1_prot_XP_030510621.1_1592 or lcl_NC_044377.1_prot_XP_030510622.1_1593.
- Adenosine 5-triphosphate + Aspartate + L-Citrulline → Diphosphate, Pyrophosphate + Adenosine 5-monophosphate + N-(L-Arginino)succinate in the chloroplast. L-Citrulline:L-aspartate ligase (AMP-forming) (EC 6.3.4.5), encoded by LOC115699651 or lcl_NC_044372.1_prot_XP_030495480.1_843 or lcl_NC_044379.1_prot_XP_030483019.1_839.
- alpha-Ketoglutarate, 2-Oxoglutarate + L-Ornithine + H+, proton ⇌ Glutamate + L-glutamic in the chloroplast. L-ornithine:2-oxo-acid aminotransferase (EC 2.6.1.13), encoded by lcl_NC_044372.1_prot_XP_030493859.1_183. Evidence and GPR from Uniprot or BRENDA
- alpha-Ketoglutarate, 2-Oxoglutarate + L-Alanine ⇌ Pyruvate + Glutamate in the chloroplast. L-alanine:2-oxoglutarate aminotransferase (EC 2.6.1.2), encoded by lcl_NC_044373.1_prot_XP_030497031.1_489 or lcl_NC_044373.1_prot_XP_030497032.1_490.
- Pyruvate + L-Arginine + H+, proton → L-Alanine + 5-Guanidino-2-oxopentanoate in the chloroplast. L-arginine:pyruvate aminotransferase (EC 2.6.1.84), encoded by lcl_NC_044377.1_prot_XP_030511076.1_439. Evidence and GPR from Uniprot or BRENDA
- alpha-Ketoglutarate, 2-Oxoglutarate + Aspartate ⇌ Glutamate + Oxaloacetate in the chloroplast. L-Aspartate:2-oxoglutarate aminotransferase (EC 2.6.1.1), encoded by LOC115699837 or LOC115712503 or lcl_NC_044370.1_prot_XP_030483244.1_3798.
- alpha-Ketoglutarate, 2-Oxoglutarate + H+, proton + N-Acetylornithine ⇌ Glutamate + N-Acetyl-L-glutamate 5-semialdehyde in the chloroplast. N2-Acetyl-L-ornithine:2-oxoglutarate aminotransferase (EC 2.6.1.11), encoded by LOC115704142.
- [FA0705] CoA 2:0 [Acetyl coenzyme A] + Glutamate + H+, proton ⇌ CoA + N-Acetyl-L-glutamate in the chloroplast. acetyl-CoA:L-glutamate N-acetyltransferase (EC 2.3.1.1), encoded by LOC115713575.
- Adenosine 5-triphosphate + H+, proton + N-Acetyl-L-glutamate ⇌ Adenosine 5-diphosphate + N-Acetyl-L-glutamate 5-phosphate in the chloroplast. ATP:N-acetyl-L-glutamate 5-phosphotransferase (EC 2.7.2.8), encoded by LOC115710723.
- NADP+ + Orthophosphate + H+, proton + N-Acetyl-L-glutamate 5-semialdehyde ⇌ NADPH + N-Acetyl-L-glutamate 5-phosphate in the chloroplast. N-acetyl-L-glutamate-5-semialdehyde:NADP+ 5-oxidoreductase (phosphrylating) (EC 1.2.1.38), no gene assigned.
- alpha-Ketoglutarate, 2-Oxoglutarate + H+, proton + L-erythro-4-Hydroxyglutamate ⇌ Glutamate + (4R)-4-Hydroxy-2-oxoglutarate in the chloroplast. L-erythro-4-hydroxyglutamate:2-oxoglutarate aminotransferase (EC 2.6.1.1), encoded by LOC115699837 or LOC115712503 or lcl_NC_044370.1_prot_XP_030480920.1_3492 or lcl_NC_044370.1_prot_XP_030483244.1_3798.
- H2O, water + NAD+ + Glutamate ⇌ NADH + Ammonia + alpha-Ketoglutarate, 2-Oxoglutarate + H+, proton in the chloroplast. L-glutamate:NAD+ oxidoreductase (deaminating) (EC 1.4.1.14, 1.4.1.2, 1.4.1.3), encoded by lcl_NC_044374.1_prot_XP_030500072.1_530 or lcl_NC_044374.1_prot_XP_030500073.1_531. Imported from aragem model, gpr from Uniprot
- L-glutamic ⇌ H2O, water + H+, proton + (S)-1-pyrroline-5-carboxylate in the chloroplast. (spontaneous), no gene assigned.
- H2O, water + Glutamine → Ammonia + Glutamate in the chloroplast. L-glutamine amidohydrolase (EC 1.4.7.1, 2.6.1.85, 6.3.4.2, 6.3.5.5), encoded by LOC115699366 or LOC115714306 or LOC115715577 or lcl_NC_044374.1_prot_XP_030500072.1_530 or lcl_NC_044374.1_prot_XP_030500073.1_531 or lcl_NC_044379.1_prot_XP_030482585.1_780.
- H2O, water + 2 Adenosine 5-triphosphate + Glutamine + Bicarbonate → 2 Adenosine 5-diphosphate + Orthophosphate + Glutamate + 2 H+, proton + Carbamoyl phosphate in the chloroplast. CBP synthase (EC 6.3.5.5), encoded by lcl_NC_044378.1_prot_XP_030479874.1_7 and At3g27740. KEGG R00575.
- H2O, water + H+, proton + 4-Guanidinobutanamide → Ammonia + 4-Guanidinobutanoate in the chloroplast. 4-guanidinobutanamide amidohydrolase (EC 3.5.1.4), encoded by GRMZM2G022192_T01.CDS or GRMZM5G819320_T01.CDS or GRMZM2G022192_T03.CDS or GRMZM5G819320_T02.CDS or GRMZM2G022192_T02.CDS or GRMZM2G443495_T02.CDS or GRMZM2G053466_T07.CDS or GRMZM2G169087_T01.CDS or GRMZM2G117614_T01.CDS or GRMZM2G053466_T08.CDS or GRMZM2G117614_T04.CDS or GRMZM2G111309_T01.CDS or GRMZM2G053466_T04.CDS or GRMZM2G443495_T04.CDS or GRMZM2G443495_T05.CDS or GRMZM2G159542_T02.CDS or GRMZM2G117614_T03.CDS or GRMZM2G443495_T01.CDS or GRMZM2G053466_T03.CDS or GRMZM2G159542_T01.CDS or GRMZM2G053466_T01.CDS or GRMZM2G053466_T02.CDS or GRMZM2G103825_T01.CDS or GRMZM2G023023_T01.CDS or GRMZM2G053466_T06.CDS or GRMZM2G443495_T03.CDS or GRMZM2G117614_T02.CDS or GRMZM2G053466_T05.CDS. Evidence and GPR from Uniprot or BRENDA
- H2O, water + 2 Adenosine 5-triphosphate + CO2, carbon dioxide + Ammonia → 2 Adenosine 5-diphosphate + Orthophosphate + 3 H+, proton + Carbamoyl phosphate in the chloroplast. carbon-dioxide:ammonia ligase (ADP-forming,carbamate-phosphorylating) (EC 6.3.4.16), encoded by lcl_NC_044378.1_prot_XP_030479874.1_7. Imported from aragem model, gpr from Uniprot
- H2O, water + NAD+ + 4-Aminobutyraldehyde → NADH + H+, proton + 4-Aminobutanoate in the chloroplast. 4-aminobutanal:NAD+ 1-oxidoreductase; (EC 1.2.1.19, 1.2.1.3), encoded by lcl_NC_044372.1_prot_XP_030493683.1_2413. Imported from aragem model, gpr from Uniprot
- H2O, water + Agmatine → Urea + Putrescine in the chloroplast. agmatine amidinohydrolase (EC 3.5.3.11), encoded by lcl_NC_044371.1_prot_XP_030489906.1_2452. Imported from aragem model, gpr from Uniprot
- H2O, water + 4-(L-gamma-Glutamylamino)butanoate → Glutamate + H+, proton + 4-Aminobutanoate in the chloroplast. 4-(gamma-L-glutamylamino)butanoate amidohydrolase (EC 3.5.1.94), encoded by Potri.T063800 or Potri.010G120600 or Potri.017G118600. Evidence and GPR from Uniprot or BRENDA
- H2O, water + N-Acetylornithine → Acetate + L-Ornithine + H+, proton in the chloroplast. N2-acetyl-L-ornithine amidohydrolase (EC 3.5.1.14, 3.5.1.16), encoded by Potri.001G143200 or Potri.003G091100. Evidence and GPR from Uniprot or BRENDA
- (4R)-4-Hydroxy-2-oxoglutarate → Pyruvate + H+, proton + Glyoxylate in the chloroplast. 4-hydroxy-2-oxoglutarate glyoxylate-lyase (pyruvate-forming) (EC 4.1.3.16), encoded by unknown gene. Evidence and GPR from Uniprot or BRENDA